Sulfur metabolism - Mycobacteroides abscessus ATCC 19977
KEGG pathway mab00920
Organism: Mycobacteroides abscessus ATCC 19977 (Prokaryotes > Bacteria > Actinomycetota > Mycobacteroides)
Genes are placed on KEGG's reference pathway by orthology. The organism may not use every step.
Class: Metabolism > Energy metabolism

Sulfur is an essential element for life and the metabolism of organic sulfur compounds plays an important role in the global sulfur cycle. Sulfur occurs in various oxidation states ranging from +6 in sulfate to -2 in sulfide (H2S). Sulfate reduction can occur in both an energy consuming assimilatory pathway and an energy producing dissimilatory pathway. The assimilatory pathway, which is found in a wide range of organisms, produces reduced sulfur compounds for the biosynthesis of S-containing amino acids and does not lead to direct excretion of sulfide. In the dissimilatory pathway, which is restricted to obligatory anaerobic bacterial and archaeal lineages, sulfate (or sulfur) is the terminal electron acceptor of the respiratory chain producing large quantities of inorganic sulfide. Both pathways start from the activation of sulfate by reaction with ATP to form adenylyl sulfate (APS). In the assimilatory pathway APS is converted to 3'-phosphoadenylyl sulfate (PAPS) and then reduced to sulfite, and sulfite is further reduced to sulfide by the assimilatory sulfite reductase. In the dissimilatory pathway APS is directly reduced to sulfite, and sulfite is further reduced to sulfide by the dissimilatory sulfite reductase. The capacity for oxidation of sulfur is quite widespread among bacteria and archaea, comprising phototrophs and chemolithoautotrophs. The SOX (sulfur-oxidation) system is a well-known sulfur oxidation pathway and is found in both photosynthetic and non-photosynthetic sulfur-oxidizing bacteria. Green sulfur bacteria and purple sulfur bacteria carry out anoxygenic photosynthesis with reduced sulfur compounds such as sulfide and elemental sulfur, as well as thiosulfate (in some species with the SOX system), as the electron donor for photoautotrophic growth. In some chemolithoautotrophic sulfur oxidizers (such as Thiobacillus denitrificans), it has been suggested that dissimilatory sulfur reduction enzymes operate in the reverse direction, forming a sulfur oxidation pathway from sulfite to APS and then to sulfate.

Assimilatory sulfate reduction, sulfate => H2S (module M00176, complete in this genome)
Step 1: Sulfate <=> Adenylyl sulfate. ATP + Sulfate <=> Diphosphate + Adenylyl sulfate (R00529, EC 2.7.7.4). Catalysed by bifunctional enzyme CysN/CysC: MAB_1544c, MAB_4182; sulfate adenylyltransferase subunit 1: MAB_1659c; sulfate adenylyltransferase subunit 2: MAB_1545c, MAB_1660c, MAB_4181.
Step 2: Adenylyl sulfate => 3'-Phosphoadenylyl sulfate. ATP + Adenylyl sulfate <=> ADP + 3'-Phosphoadenylyl sulfate (R00509, EC 2.7.1.25). Catalysed by bifunctional enzyme CysN/CysC: MAB_1544c, MAB_4182.
Step 3: 3'-Phosphoadenylyl sulfate => Sulfite. Thioredoxin + 3'-Phosphoadenylyl sulfate <=> Thioredoxin disulfide + Sulfite + Adenosine 3',5'-bisphosphate (R02021, EC 1.8.4.8). Catalysed by phosphoadenosine phosphosulfate reductase: MAB_1661c.
Step 4: Sulfite <=> Hydrogen sulfide. Hydrogen sulfide + 3 NADP+ + 3 H2O <=> Sulfite + 3 NADPH + 3 H+ (R00858, EC 1.8.1.2). Catalysed by sulfite reductase (NADPH) flavoprotein alpha-component: MAB_2438, MAB_2485c, MAB_2492. Alternatively: Hydrogen sulfide + 6 Oxidized ferredoxin + 3 H2O <=> Sulfite + 6 Reduced ferredoxin + 6 H+ (R00859, EC 1.8.7.1). Catalysed by sulfite reductase (ferredoxin): MAB_1662c.

Further reactions
  O-Acetyl-L-serine + Hydrogen sulfide => L-Cysteine. O-Acetyl-L-serine + Hydrogen sulfide <=> L-Cysteine + Acetate (R00897, EC 2.5.1.47). Catalysed by cysteine synthase: MAB_0406c.
  Thiosulfate => Tetrathionate. 2 Thiosulfate + Decylubiquinone <=> Tetrathionate + Decylubiquinol (R07177, EC 1.8.5.2). Catalysed by thiosulfate dehydrogenase (quinone): MAB_4741c; thiosulfate dehydrogenase (quinone) large subunit: MAB_1882c.
  3'-Phosphoadenylyl sulfate => Adenylyl sulfate. 3'-Phosphoadenylyl sulfate + H2O <=> Adenylyl sulfate + Orthophosphate (R00508, EC 3.1.3.7). Catalysed by 3'(2'), 5'-bisphosphate nucleotidase: MAB_2115; bifunctional oligoribonuclease and PAP phosphatase NrnA: MAB_3129c.
  O-Succinyl-L-homoserine + Hydrogen sulfide => Succinate + L-Homocysteine. O-Succinyl-L-homoserine + Hydrogen sulfide <=> L-Homocysteine + Succinate (R01288, EC 2.5.1.48, 2.5.1.-). Catalysed by cystathionine gamma-synthase: MAB_1197; O-succinylhomoserine sulfhydrylase: MAB_4242c.
  Hydrogen sulfide => Polysulfide. n Hydrogen sulfide + n Quinone <=> Polysulfide + n Hydroquinone (R10152, EC 1.8.5.4). Catalysed by sulfide:quinone oxidoreductase: MAB_4743c.
  Thiosulfate => Sulfite. Thiosulfate + Cyanide ion <=> Sulfite + Thiocyanate (R01931, EC 2.8.1.1). Catalysed by thiosulfate/3-mercaptopyruvate sulfurtransferase: MAB_0071c, MAB_0740c, MAB_3641.
  L-Homoserine => O-Succinyl-L-homoserine. Succinyl-CoA + L-Homoserine <=> CoA + O-Succinyl-L-homoserine (R01777, EC 2.3.1.46). Catalysed by homoserine O-acetyltransferase/O-succinyltransferase: MAB_3688.
  Alkanesulfonate => Sulfite. Alkanesulfonate + Reduced FMN + Oxygen <=> Aldehyde + FMN + Sulfite + H2O (R07210, EC 1.14.14.5). Catalysed by alkanesulfonate monooxygenase: MAB_2219.
  Dimethyl sulfone => Methanesulfonic acid. Dimethyl sulfone + 2 Reduced FMN + 2 Oxygen <=> Methanesulfonic acid + Formaldehyde + 2 FMN + 2 H2O (R10203, EC 1.14.14.35). Catalysed by dimethylsulfone monooxygenase: MAB_1060.
  Methanesulfonic acid => Sulfite. Methanesulfonic acid + Reduced FMN + Oxygen <=> FMN + Sulfite + H2O + Formaldehyde (R10206, EC 1.14.14.34, 1.14.14.5). Catalysed by alkanesulfonate monooxygenase: MAB_2219.

Other genes on the map
  MAB_1652: Probable sulfate ABC transporter, sulfate-binding protein SubI [K23163]
  MAB_1653: Probable sulfate ABC transporter, permease protein CysT [K02046]
  MAB_1654: Probable sulfate ABC transporter, permease protein CysW [K02047]
  MAB_1655: Probable sulfate ABC transporter, ATP-binding protein SysA [K02045; EC 7.3.2.3]
  MAB_2176: Probable ABC transporter, permease protein [K15552]
  MAB_2177: Probable ABC transporter, periplasmic [K15551]
  MAB_2178: Probable ABC transporter, ATP-binding protein [K10831; EC 7.6.2.7]
  MAB_2216: Sulfonate ABC transporter, permease protein SsuC [K15554]
  MAB_2217: Sulfonate ABC transporter, ATP-binding subunit SsuB [K15555; EC 7.6.2.14]
  MAB_2218: Sulfonate ABC transporter periplasmic sulfonate-binding protein SsuA [K15553]
  MAB_2241: Putative nitrate ABC transporter, periplasmic protein [K15553]
  MAB_2242: Putative nitrate ABC transporter, permease protein [K15554]
  MAB_2243: Putative nitrate ABC transporter, ATP-binding protein [K15555; EC 7.6.2.14]
  MAB_4447: Sulfate ABC transporter, periplasmic protein [K23163]

Compounds on the reference map, across all species
Acetate; Succinate; 3'-Phosphoadenylyl sulfate; Adenosine 3',5'-bisphosphate; Sulfate; L-Serine; L-Methionine; Acetaldehyde; Sulfur; Sulfite; L-Cysteine; L-Homocysteine; Propanoate; Adenylyl sulfate; Taurine; L-Homoserine; Hydrogen sulfide; Thiosulfate; Methanethiol; Acrylic acid; Dimethyl sulfide; Propenoyl-CoA; O-Acetyl-L-serine; 3-Hydroxypropanoate; O-Succinyl-L-homoserine; 4-Methylthio-2-oxobutanoic acid; Trithionate; Tetrathionate; S-Methyl-L-methionine; 2-(Methylthio)ethanesulfonate; S,S-Dimethyl-beta-propiothetin; 3-(Methylthio)propanoate; Dimethyl sulfone; Dimethyl sulfoxide; Methanesulfonic acid; Alkanesulfonate; S-Sulfanylglutathione; Polysulfide; 3-(Methylthio)propanoyl-CoA; 3-(Methylthio)acryloyl-CoA; (2R)-2-Hydroxy-4-(methylsulfanyl)butanoate; (2R)-4-(Dimethylsulfaniumyl)-2-hydroxybutanoate; Protein-trisulfide; 3-Aminopropyl(dimethyl)sulfanium; 3-Dimethylsulfoniopropionaldehyde

Modules complete in this genome
  Assimilatory sulfate reduction, sulfate => H2S (M00176)

Related pathways
  Glycine, serine and threonine metabolism; Cysteine and methionine metabolism; Propanoate metabolism; Methane metabolism; Other carbon fixation pathways
